m9-EX_sbt__D_e:10.0-EX_arg__L_e:10.0Context_Model (extrevaro/e-merlin): Folate Metabolism
Organism: Escherichia coli str. K-12 substr. MG1655
5 reactions and 3 genes.
The model file names no subsystems; reactions are grouped by the subsystem or pathway that their identifiers have in BiGG, VMH, KEGG or MetaCyc, so a group may be only a fragment of its pathway.

- ATP C10H12N5O13P3 + Formate + 5,6,7,8-Tetrahydrofolate → 10-Formyltetrahydrofolate + ADP C10H12N5O10P2 + Phosphate in the cytosol. Formate-tetrahydrofolate ligase (EC 6.3.4.3), no gene assigned.
- H2O + 5,10-Methenyltetrahydrofolate ⇌ 10-Formyltetrahydrofolate + H+ in the cytosol. Methenyltetrahydrofolate cyclohydrolase (EC 1.5.1.15, 3.5.4.9), encoded by folD [b0529].
- Glycolaldehyde + H2O + NAD+ → Glycolate C2H3O3 + 2 H+ + NADH in the cytosol. Glycolaldehyde dehydrogenase (EC 1.2.1.21), encoded by aldA [b1415].
- 5,10-Methylenetetrahydrofolate + NADP+ ⇌ 5,10-Methenyltetrahydrofolate + NADPH in the cytosol. Methylenetetrahydrofolate dehydrogenase (NADP) (EC 1.5.1.5), encoded by folD [b0529].
- 2 H+ + 5,10-Methylenetetrahydrofolate + NADH → 5-Methyltetrahydrofolate + NAD+ in the cytosol. 5,10-methylenetetrahydrofolate reductase (NADH) (EC 1.5.1.20), encoded by metF [b3941].